L-methionine degradation I (to L-homocysteine) in an organism or community that the file does not name
Subsystem of BL (cumbof/muODE), a genome-scale metabolic model of an organism or community that the file does not name. It holds 4 reactions and 2 genes.

1. ATP:L-methionine S-adenosyltransferase (rxn00126_c0), EC 2.5.1.6
   H2O + ATP + L-Methionine => PPi + Phosphate + H+ + S-Adenosyl-L-methionine  (cytosol)
   Genes: CP001095_1_2194
   KEGG R00177; MetaNetX MNXR101407

2. S-Adenosyl-L-homocysteine hydrolase (rxn00141_c0), EC 3.13.2.1
   H2O + S-Adenosyl-homocysteine <=> Adenosine + Homocysteine  (cytosol)
   Genes: CP001095_1_2016
   KEGG R00192; MetaNetX MNXR95492

3. Se-Adenosylselenohomocysteine hydrolase (rxn03378_c0), EC 3.13.2.1
   H2O + Se-Adenosylselenohomocysteine <=> Adenosine + Selenohomocysteine  (cytosol)
   Genes: CP001095_1_2016
   KEGG R04936; MetaNetX MNXR109233

4. ATP:L-selenomethione S-adenosyltransferase (rxn03264_c0), EC 2.5.1.6
   H2O + ATP + Selenomethionine => PPi + Phosphate + H+ + Se-Adenosylselenomethionine  (cytosol)
   Genes: CP001095_1_2194
   KEGG R04771; MetaNetX MNXR104321